One subsystem of KBase model GCF_000982715.1, a genome-scale metabolic model of Rhodococcus aetherivorans: 5 reactions and 52 genes.
The model file names no subsystems; reactions are grouped by the subsystem or pathway that their identifiers have in BiGG, VMH, KEGG or MetaCyc, so a group may be only a fragment of its pathway.

- NAD + CoA + 3-Oxopropanoate <=> NADH + CO2 + Acetyl-CoA in the cytosol. 3-Oxopropanoate:NAD+ oxidoreductase (decarboxylating, CoA-acetylating) (EC 1.2.1.18, 1.2.1.27), encoded by AAT18_RS09990. KEGG R00705.
- 3-Hydroxypropanoyl-CoA <=> H2O + Acrylyl-CoA in the cytosol. 3-Hydroxypropionyl-CoA hydro-lyase (EC 4.2.1.116, 4.2.1.17), encoded by AAT18_RS00960 and AAT18_RS06335 and AAT18_RS05455 and AAT18_RS06395 and AAT18_RS02525 and AAT18_RS12250 and AAT18_RS00950 and AAT18_RS23515 and AAT18_RS04165 and AAT18_RS08610 and AAT18_RS11170 and AAT18_RS04000 and AAT18_RS24785 and AAT18_RS01040 and AAT18_RS13570 and AAT18_RS03380 and AAT18_RS07190 and AAT18_RS17495 and AAT18_RS22840 and AAT18_RS04400 and AAT18_RS02615 and AAT18_RS16490 and AAT18_RS09215 and AAT18_RS02155 and AAT18_RS02125 and AAT18_RS23615 and AAT18_RS08620 and AAT18_RS02075 and AAT18_RS22775. KEGG R03045.
- L-Aspartate + H+ => CO2 + beta-Alanine in the cytosol. L-aspartate 1-carboxy-lyase (beta-alanine-forming) (EC 4.1.1.11, 4.1.1.15), encoded by AAT18_RS03465. KEGG R00489.
- NADH + 2 H+ + beta-Alanine <=> H2O + NAD + 3-Aminopropanal in the cytosol. 3-aminopropanal:NAD+ oxidoreductase (EC 1.2.1.-, 1.2.1.19, 1.2.1.3), encoded by AAT18_RS00690 and AAT18_RS24730 and AAT18_RS00425 and AAT18_RS22180 and AAT18_RS24710 and AAT18_RS09720 and AAT18_RS24525 and AAT18_RS05520 and AAT18_RS05405 and AAT18_RS14390 and AAT18_RS18325 and AAT18_RS22470 and AAT18_RS05575 and AAT18_RS02325 and AAT18_RS18375 and AAT18_RS26210 and AAT18_RS00370 and AAT18_RS05630 and AAT18_RS02490 and AAT18_RS03040. KEGG R00904.
- ATP + beta-Alanine + Pantoate => PPi + AMP + 2 H+ + PAN in the cytosol. (R)-Pantoate:beta-alanine ligase (AMP-forming) (EC 6.3.2.1), encoded by AAT18_RS03460. KEGG R02473.

Subsystem: beta-Alanine metabolism